AGORA2 Escherichia coli MS 124 1: Miscellaneous
Organism: Escherichia coli MS 124 1
17 reactions and 30 genes.

- ADP + beta-L-Aldose 1-phosphate <-> ADP-aldose + phosphate in the cytosol. ADP:alpha-D-aldose-1-phosphate adenylyltransferase, encoded by WP_001090386.1.
- Amide + H2O <-> R total + Ammonium in the cytosol. Amide hydrolase, encoded by WP_001295506.1 or HMPREF9347_RS04070.
- 2,3-bisphosphonato-D-glycerate(5-) + ATP + H+ <-> ADP + Cyclic 2,3-bisphospho-D-glycerate + phosphate in the cytosol. cyclic 2,3-diphosphoglycerate synthase, encoded by HMPREF9347_RS05105 or WP_001219242.1.
- L-arginine + Glyceraldehyde 3-phosphate <-> H+ + L-N2-(2-Carboxyethyl)arginine + phosphate in the cytosol. D-Glyceraldehyde 3-phosphate phosphatase, encoded by HMPREF9347_RS23915 or WP_000357259.1.
- CO2 + H2O <-> H+ + Bicarbonate in the cytosol. Carboxylic Acid Dissociation (EC 4.2.1.1), encoded by WP_000651599.1 or HMPREF9347_RS25055 or WP_000658652.1 or HMPREF9347_RS15200.
- Peptidylproline-(Omega=0) <-> Peptidylproline-(Omega=180) in the cytosol. Peptidylproline Cis-Trans-Isomerase (EC 5.2.1.8), encoded by WP_000861334.1.
- tRNA-Containing-N7-Methylguanine + S-Adenosyl-L-homocysteine + H+ <-> tRNA-Guanine + S-Adenosyl-L-methionine in the cytosol. S-Adenosyl-L-Methionine:tRNA Guanine N7-Methyltransferase; (EC 2.1.1.33), encoded by WP_000721512.1.
- Peptide-2-[3-Carboxy-3-(Methylammonio)Propyl]-L-Histidine + S-Adenosyl-L-homocysteine + H+ <-> Peptide-2-(3-Carboxy-3-Aminopropyl)-L-Histidine + S-Adenosyl-L-methionine in the cytosol. S-Adenosyl-L-Methionine:2- (3-Carboxy-3-Aminopropyl)-L-Histidine Methyltransferase (EC 2.1.1.98), encoded by WP_000068701.1.
- N-Substituted-Aminoacyl-tRNA + H2O -> N-Substituted-Amino-Acid + tRNA in the cytosol. Aminoacyl-tRNA Aminoacylhydrolase (EC 3.1.1.29), encoded by HMPREF9347_RS15465.
- 2-Hydroxymethylnaphthalene + NAD+ <-> 2-Naphthaldehyde + H+ + NADH in the cytosol. alcohol:NAD+ oxidoreductase, encoded by HMPREF9347_RS05260 or WP_000855625.1 or HMPREF9347_RS11405 or HMPREF9347_RS25120 or WP_000737352.1 or HMPREF9347_RS11540 or HMPREF9347_RS10845.
- 1-Hydroxymethylnaphthalene + NAD+ <-> 1-Naphthaldehyde + H+ + NADH in the cytosol. alcohol:NAD+ oxidoreductase, encoded by WP_000737352.1 or HMPREF9347_RS11540 or HMPREF9347_RS10845 or HMPREF9347_RS05260 or WP_000855625.1 or HMPREF9347_RS11405 or HMPREF9347_RS25120.
- H2O + Phosphate monoester <-> H+ + alcohol + phosphate in the cytosol. Orthophosphoric-monoester phosphohydrolase (alkaline optimum), encoded by WP_000114234.1.
- NAD+ + Peptide diphthamide <-> H+ + Nicotinamide + Peptide N-(ADP-D-ribosyl)diphthamide in the cytosol. NAD+:peptide-diphthamide N-(ADP-D-ribosyl)transferase, encoded by WP_000477811.1 or HMPREF9347_RS16450.
- Primary alcohol + NAD+ <-> Aldehyde + H+ + NADH in the cytosol. primary_alcohol:NAD+ oxidoreductase, encoded by WP_000737352.1 or HMPREF9347_RS11540 or HMPREF9347_RS10845 or HMPREF9347_RS05260 or HMPREF9347_RS11405 or WP_000855625.1 or HMPREF9347_RS25120.
- [Acetyl-CoA carboxylase] phosphate + H2O <-> [Acetyl-CoA carboxylase] + H+ + phosphate in the cytosol. [Acetyl-CoA carboxylase] phosphate phosphohydrolase, encoded by WP_000057871.1 or WP_000460413.1.
- Hydrogen peroxide + methanol -> formaldehyde + 2 H2O in the cytosol. Peroxidase (Multiple Substrates) (EC 1.11.1.21, 1.11.1.6, 1.11.1.7), encoded by (HMPREF9347_RS14290 or HMPREF9347_RS16685) or (WP_001199172.1 or HMPREF9347_RS16685).
- Secondary alcohol + NAD+ <-> H+ + Ketone + NADH in the cytosol. Secondary_alcohol:NAD+ oxidoreductase, encoded by HMPREF9347_RS05260 or WP_000855625.1 or HMPREF9347_RS11405 or HMPREF9347_RS25120 or WP_000737352.1 or HMPREF9347_RS10845 or HMPREF9347_RS11540.